One subsystem of iJO1366 (DanniD3/REI601M_lokaverkefni), a genome-scale metabolic model of Escherichia coli str. K-12 substr. MG1655: 134 reactions and 53 genes.

reaction | equation | compartment | EC | gene rule | PMID
3-oxoacyl-[acyl-carrier-protein] reductase (n-C4:0) | Acetoacetyl-ACP + H+ + Nicotinamide adenine dinucleotide phosphate - reduced ⇌ (3R)-3-Hydroxyacyl-[acyl-carrier protein] + Nicotinamide adenine dinucleotide phosphate | cytosol | 1.1.1.100 | fabG [b1093] | -
3-hydroxyacyl-[acyl-carrier-protein] dehydratase (n-C4:0) | (3R)-3-Hydroxyacyl-[acyl-carrier protein] → But-2-enoyl-[acyl-carrier protein] + H2O | cytosol | 4.2.1.58 | fabA [b0954] or fabZ [b0180] | -
enoyl-[acyl-carrier-protein] reductase (NADH) (n-C4:0) | But-2-enoyl-[acyl-carrier protein] + H+ + Nicotinamide adenine dinucleotide - reduced → Butyryl-ACP (n-C4:0ACP) + Nicotinamide adenine dinucleotide | cytosol | 1.3.1.9 | fabI [b1288] | -
3-oxoacyl-[acyl-carrier-protein] synthase (n-C6:0) | Butyryl-ACP (n-C4:0ACP) + H+ + Malonyl-[acyl-carrier protein] → 3-Oxohexanoyl-[acyl-carrier protein] + acyl carrier protein + CO2 | cytosol | 2.3.1.41 | fabF [b1095] or fabB [b2323] | -
3-oxoacyl-[acyl-carrier-protein] reductase (n-C6:0) | 3-Oxohexanoyl-[acyl-carrier protein] + H+ + Nicotinamide adenine dinucleotide phosphate - reduced ⇌ (R)-3-Hydroxyhexanoyl-[acyl-carrier protein] + Nicotinamide adenine dinucleotide phosphate | cytosol | 1.1.1.100 | fabG [b1093] | -
3-hydroxyacyl-[acyl-carrier-protein] dehydratase (n-C6:0) | (R)-3-Hydroxyhexanoyl-[acyl-carrier protein] → H2O + trans-Hex-2-enoyl-[acyl-carrier protein] | cytosol | 4.2.1.58 | fabA [b0954] or fabZ [b0180] | -
enoyl-[acyl-carrier-protein] reductase (NADH) (n-C6:0) | H+ + Nicotinamide adenine dinucleotide - reduced + trans-Hex-2-enoyl-[acyl-carrier protein] → Hexanoyl-ACP (n-C6:0ACP) + Nicotinamide adenine dinucleotide | cytosol | 1.3.1.9 | fabI [b1288] | -
3-oxoacyl-[acyl-carrier-protein] synthase (n-C8:0) | H+ + Hexanoyl-ACP (n-C6:0ACP) + Malonyl-[acyl-carrier protein] → 3-Oxooctanoyl-[acyl-carrier protein] + acyl carrier protein + CO2 | cytosol | 2.3.1.41 | fabB [b2323] or fabF [b1095] | -
3-oxoacyl-[acyl-carrier-protein] reductase (n-C8:0) | 3-Oxooctanoyl-[acyl-carrier protein] + H+ + Nicotinamide adenine dinucleotide phosphate - reduced ⇌ (R)-3-Hydroxyoctanoyl-[acyl-carrier protein] + Nicotinamide adenine dinucleotide phosphate | cytosol | 1.1.1.100 | fabG [b1093] | -
3-hydroxyacyl-[acyl-carrier-protein] dehydratase (n-C8:0) | (R)-3-Hydroxyoctanoyl-[acyl-carrier protein] → H2O + trans-Oct-2-enoyl-[acyl-carrier protein] | cytosol | 4.2.1.58 | fabA [b0954] or fabZ [b0180] | -
enoyl-[acyl-carrier-protein] reductase (NADH) (n-C8:0) | H+ + Nicotinamide adenine dinucleotide - reduced + trans-Oct-2-enoyl-[acyl-carrier protein] → Nicotinamide adenine dinucleotide + Octanoyl-ACP (n-C8:0ACP) | cytosol | 1.3.1.9 | fabI [b1288] | -
3-oxoacyl-[acyl-carrier-protein] synthase (n-C10:0) | H+ + Malonyl-[acyl-carrier protein] + Octanoyl-ACP (n-C8:0ACP) → 3-Oxodecanoyl-[acyl-carrier protein] + acyl carrier protein + CO2 | cytosol | 2.3.1.41 | fabB [b2323] or fabF [b1095] | -
3-oxoacyl-[acyl-carrier-protein] reductase (n-C10:0) | 3-Oxodecanoyl-[acyl-carrier protein] + H+ + Nicotinamide adenine dinucleotide phosphate - reduced ⇌ (R)-3-Hydroxydecanoyl-[acyl-carrier protein] + Nicotinamide adenine dinucleotide phosphate | cytosol | 1.1.1.100 | fabG [b1093] | -
3-hydroxyacyl-[acyl-carrier-protein] dehydratase (n-C10:0) | (R)-3-Hydroxydecanoyl-[acyl-carrier protein] → H2O + trans-Dec-2-enoyl-[acyl-carrier protein] | cytosol | 4.2.1.60 | fabA [b0954] or fabZ [b0180] | -
enoyl-[acyl-carrier-protein] reductase (NADH) (n-C10:0) | H+ + Nicotinamide adenine dinucleotide - reduced + trans-Dec-2-enoyl-[acyl-carrier protein] → Decanoyl-ACP (n-C10:0ACP) + Nicotinamide adenine dinucleotide | cytosol | 1.3.1.9 | fabI [b1288] | -
3-oxoacyl-[acyl-carrier-protein] synthase (n-C12:0) | Decanoyl-ACP (n-C10:0ACP) + H+ + Malonyl-[acyl-carrier protein] → 3-Oxododecanoyl-[acyl-carrier protein] + acyl carrier protein + CO2 | cytosol | 2.3.1.41 | fabF [b1095] or fabB [b2323] | -
3-oxoacyl-[acyl-carrier-protein] reductase (n-C12:0) | 3-Oxododecanoyl-[acyl-carrier protein] + H+ + Nicotinamide adenine dinucleotide phosphate - reduced ⇌ (R)-3-Hydroxydodecanoyl-[acyl-carrier protein] + Nicotinamide adenine dinucleotide phosphate | cytosol | 1.1.1.100 | fabG [b1093] | -
3-hydroxyacyl-[acyl-carrier-protein] dehydratase (n-C12:0) | (R)-3-Hydroxydodecanoyl-[acyl-carrier protein] → H2O + trans-Dodec-2-enoyl-[acyl-carrier protein] | cytosol | 4.2.1.61 | fabZ [b0180] or fabA [b0954] | -
enoyl-[acyl-carrier-protein] reductase (NADH) (n-C12:0) | H+ + Nicotinamide adenine dinucleotide - reduced + trans-Dodec-2-enoyl-[acyl-carrier protein] → Dodecanoyl-ACP (n-C12:0ACP) + Nicotinamide adenine dinucleotide | cytosol | 1.3.1.9 | fabI [b1288] | -
3-oxoacyl-[acyl-carrier-protein] synthase (n-C14:0) | Dodecanoyl-ACP (n-C12:0ACP) + H+ + Malonyl-[acyl-carrier protein] → 3-Oxotetradecanoyl-[acyl-carrier protein] + acyl carrier protein + CO2 | cytosol | 2.3.1.41 | fabB [b2323] or fabF [b1095] | -
3-oxoacyl-[acyl-carrier-protein] reductase (n-C14:0) | 3-Oxotetradecanoyl-[acyl-carrier protein] + H+ + Nicotinamide adenine dinucleotide phosphate - reduced ⇌ (R)-3-Hydroxytetradecanoyl-[acyl-carrier protein] + Nicotinamide adenine dinucleotide phosphate | cytosol | 1.1.1.100 | fabG [b1093] | -
3-hydroxyacyl-[acyl-carrier-protein] dehydratase (n-C14:0) | (R)-3-Hydroxytetradecanoyl-[acyl-carrier protein] → H2O + trans-Tetradec-2-enoyl-[acyl-carrier protein] | cytosol | 4.2.1.61 | fabA [b0954] or fabZ [b0180] | -
enoyl-[acyl-carrier-protein] reductase (NADH) (n-C14:0) | H+ + Nicotinamide adenine dinucleotide - reduced + trans-Tetradec-2-enoyl-[acyl-carrier protein] → Myristoyl-ACP (n-C14:0ACP) + Nicotinamide adenine dinucleotide | cytosol | 1.3.1.9 | fabI [b1288] | -
3-oxoacyl-[acyl-carrier-protein] synthase (n-C16:0) | H+ + Malonyl-[acyl-carrier protein] + Myristoyl-ACP (n-C14:0ACP) → 3-Oxohexadecanoyl-[acyl-carrier protein] + acyl carrier protein + CO2 | cytosol | 2.3.1.41 | fabB [b2323] or fabF [b1095] | -
3-oxoacyl-[acyl-carrier-protein] reductase (n-C16:0) | 3-Oxohexadecanoyl-[acyl-carrier protein] + H+ + Nicotinamide adenine dinucleotide phosphate - reduced ⇌ R-3-hydroxypalmitoyl-[acyl-carrier protein] + Nicotinamide adenine dinucleotide phosphate | cytosol | 1.1.1.100 | fabG [b1093] | -
3-hydroxyacyl-[acyl-carrier-protein] dehydratase (n-C16:0) | R-3-hydroxypalmitoyl-[acyl-carrier protein] → H2O + trans-Hexadec-2-enoyl-[acyl-carrier protein] | cytosol | 4.2.1.61 | fabA [b0954] or fabZ [b0180] | -
enoyl-[acyl-carrier-protein] reductase (NADH) (n-C16:0) | H+ + Nicotinamide adenine dinucleotide - reduced + trans-Hexadec-2-enoyl-[acyl-carrier protein] → Nicotinamide adenine dinucleotide + Palmitoyl-ACP (n-C16:0ACP) | cytosol | 1.3.1.9 | fabI [b1288] | -
3-oxoacyl-[acyl-carrier-protein] synthase (n-C18:0) | H+ + Malonyl-[acyl-carrier protein] + Palmitoyl-ACP (n-C16:0ACP) → 3-Oxooctadecanoyl-[acyl-carrier protein] + acyl carrier protein + CO2 | cytosol | 2.3.1.41 | fabF [b1095] or fabB [b2323] | -
3-oxoacyl-[acyl-carrier-protein] reductase (n-C18:0) | 3-Oxooctadecanoyl-[acyl-carrier protein] + H+ + Nicotinamide adenine dinucleotide phosphate - reduced ⇌ (R)-3-Hydroxyoctadecanoyl-[acyl-carrier protein] + Nicotinamide adenine dinucleotide phosphate | cytosol | 1.1.1.100 | fabG [b1093] | -
3-hydroxyacyl-[acyl-carrier-protein] dehydratase (n-C18:0) | (R)-3-Hydroxyoctadecanoyl-[acyl-carrier protein] → H2O + trans-octadec-2-enoyl-[acyl-carrier protein] | cytosol | 4.2.1.61 | fabA [b0954] or fabZ [b0180] | -
enoyl-[acyl-carrier-protein] reductase (NADH) (n-C18:0) | H+ + Nicotinamide adenine dinucleotide - reduced + trans-octadec-2-enoyl-[acyl-carrier protein] → Nicotinamide adenine dinucleotide + Octadecanoyl-ACP (n-C18:0ACP) | cytosol | 1.3.1.9 | fabI [b1288] | -
enoyl-[acyl-carrier-protein] reductase (NADPH) (n-C18:0) | H+ + Nicotinamide adenine dinucleotide phosphate - reduced + trans-octadec-2-enoyl-[acyl-carrier protein] → Nicotinamide adenine dinucleotide phosphate + Octadecanoyl-ACP (n-C18:0ACP) | cytosol | 1.3.1.10 | fabI [b1288] | -
acyl-[acyl-carrier-protein] synthetase (n-C14:0) | acyl carrier protein + ATP + tetradecanoate (n-C14:0) → AMP + Myristoyl-ACP (n-C14:0ACP) + Diphosphate | cytosol | 6.2.1.20 | aas [b2836] and acpP [b1094] | -
fatty-acyl-ACP hydrolase | H2O + Myristoyl-ACP (n-C14:0ACP) → acyl carrier protein + H+ + tetradecanoate (n-C14:0) | cytosol | 3.1.2.14 | acpH [b0404] | -
acyl-[acyl-carrier-protein] synthetase  (n-C14:1) | acyl carrier protein + ATP + tetradecenoate (n-C14:1) → AMP + Diphosphate + cis-tetradec-7-enoyl-[acyl-carrier protein] (n-C14:1) | cytosol | 6.2.1.20 | aas [b2836] and acpP [b1094] | -
3-oxoacyl-[acyl-carrier-protein] synthase (n-C16:1) | H+ + Malonyl-[acyl-carrier protein] + cis-tetradec-7-enoyl-[acyl-carrier protein] (n-C14:1) → 3-oxo-cis-palm-9-eoyl-[acyl-carrier protein] + acyl carrier protein + CO2 | cytosol | 2.3.1.41 | fabB [b2323] | -
3-oxoacyl-[acyl-carrier-protein] reductase (n-C16:1) | 3-oxo-cis-palm-9-eoyl-[acyl-carrier protein] + H+ + Nicotinamide adenine dinucleotide phosphate - reduced → (R)-3-hydroxy-cis-palm-9-eoyl-[acyl-carrier protein] + Nicotinamide adenine dinucleotide phosphate | cytosol | 1.1.1.100 | fabG [b1093] | -
3-hydroxyacyl-[acyl-carrier-protein] dehydratase (n-C16:1) | (R)-3-hydroxy-cis-palm-9-eoyl-[acyl-carrier protein] → H2O + trans-3-cis-9-palmitoleoyl-[acyl-carrier protein] | cytosol | 4.2.1.61 | fabZ [b0180] or fabA [b0954] | -
enoyl-[acyl-carrier-protein] reductase (NADH) (n-C16:1) | H+ + Nicotinamide adenine dinucleotide - reduced + trans-3-cis-9-palmitoleoyl-[acyl-carrier protein] → cis-hexadec-9-enoyl-[acyl-carrier protein] (n-C16:1) + Nicotinamide adenine dinucleotide | cytosol | 1.3.1.9 | fabI [b1288] | -
3-oxoacyl-[acyl-carrier-protein] synthase (n-C18:1) | H+ + cis-hexadec-9-enoyl-[acyl-carrier protein] (n-C16:1) + Malonyl-[acyl-carrier protein] → 3-oxo-cis-vacc-11-enoyl-[acyl-carrier protein] + acyl carrier protein + CO2 | cytosol | 2.3.1.41 | fabF [b1095] | -
3-oxoacyl-[acyl-carrier-protein] reductase (n-C18:1) | 3-oxo-cis-vacc-11-enoyl-[acyl-carrier protein] + H+ + Nicotinamide adenine dinucleotide phosphate - reduced → (R)-3-hydroxy-cis-vacc-11-enoyl-[acyl-carrier protein] + Nicotinamide adenine dinucleotide phosphate | cytosol | 1.1.1.100 | fabG [b1093] | -
3-hydroxyacyl-[acyl-carrier-protein] dehydratase (n-C18:1) | (R)-3-hydroxy-cis-vacc-11-enoyl-[acyl-carrier protein] → H2O + trans-3-cis-11-vacceoyl-[acyl-carrier protein] | cytosol | 4.2.1.61 | fabA [b0954] or fabZ [b0180] | -
enoyl-[acyl-carrier-protein] reductase (NADH) (n-C18:1) | H+ + Nicotinamide adenine dinucleotide - reduced + trans-3-cis-11-vacceoyl-[acyl-carrier protein] → Nicotinamide adenine dinucleotide + cis-octadec-11-enoyl-[acyl-carrier protein] (n-C18:1) | cytosol | 1.3.1.9 | fabI [b1288] | -
enoyl-[acyl-carrier-protein] reductase (NADPH) (n-C18:1) | H+ + Nicotinamide adenine dinucleotide phosphate - reduced + trans-3-cis-11-vacceoyl-[acyl-carrier protein] → Nicotinamide adenine dinucleotide phosphate + cis-octadec-11-enoyl-[acyl-carrier protein] (n-C18:1) | cytosol | 1.3.1.10 | fabI [b1288] | -
acyl-[acyl-carrier-protein] synthetase  (n-C16:0) | acyl carrier protein + ATP + Hexadecanoate (n-C16:0) → AMP + Palmitoyl-ACP (n-C16:0ACP) + Diphosphate | cytosol | 6.2.1.20 | aas [b2836] and acpP [b1094] | -
fatty-acyl-ACP hydrolase | H2O + Palmitoyl-ACP (n-C16:0ACP) → acyl carrier protein + H+ + Hexadecanoate (n-C16:0) | cytosol | 3.1.2.14 | acpH [b0404] | -
acyl-[acyl-carrier-protein] synthetase  (n-C16:1) | acyl carrier protein + ATP + Hexadecenoate (n-C16:1) → AMP + cis-hexadec-9-enoyl-[acyl-carrier protein] (n-C16:1) + Diphosphate | cytosol | 6.2.1.20 | aas [b2836] and acpP [b1094] | -
fatty-acyl-ACP hydrolase | H2O + cis-hexadec-9-enoyl-[acyl-carrier protein] (n-C16:1) → acyl carrier protein + H+ + Hexadecenoate (n-C16:1) | cytosol | 3.1.2.14 | acpH [b0404] | -
acyl-[acyl-carrier-protein] synthetase  (n-C18:1) | acyl carrier protein + ATP + octadecenoate (n-C18:1) → AMP + cis-octadec-11-enoyl-[acyl-carrier protein] (n-C18:1) + Diphosphate | cytosol | 6.2.1.20 | aas [b2836] and acpP [b1094] | -
acyl-[acyl-carrier-protein] synthetase  (n-C18:0) | acyl carrier protein + ATP + octadecanoate (n-C18:0) → AMP + Octadecanoyl-ACP (n-C18:0ACP) + Diphosphate | cytosol | 6.2.1.20 | aas [b2836] and acpP [b1094] | -
acyl-[acyl-carrier-protein] synthetase  (n-C12:0) | acyl carrier protein + ATP + Dodecanoate (n-C12:0) → AMP + Dodecanoyl-ACP (n-C12:0ACP) + Diphosphate | cytosol | 6.2.1.20 | aas [b2836] and acpP [b1094] | -
fatty-acyl-ACP hydrolase | Dodecanoyl-ACP (n-C12:0ACP) + H2O → acyl carrier protein + Dodecanoate (n-C12:0) + H+ | cytosol | 3.1.2.14 | acpH [b0404] | -
acyl-[acyl-carrier-protein] synthetase  (n-C10:0) | acyl carrier protein + ATP + Decanoate (n-C10:0) → AMP + Decanoyl-ACP (n-C10:0ACP) + Diphosphate | cytosol | 6.2.1.20 | aas [b2836] and acpP [b1094] | -
fatty-acyl-ACP hydrolase | Decanoyl-ACP (n-C10:0ACP) + H2O → acyl carrier protein + Decanoate (n-C10:0) + H+ | cytosol | 3.1.2.14 | acpH [b0404] | -
acyl-[acyl-carrier-protein] synthetase  (n-C8:0) | acyl carrier protein + ATP + octanoate (n-C8:0) → AMP + Octanoyl-ACP (n-C8:0ACP) + Diphosphate | cytosol | 6.2.1.20 | aas [b2836] and acpP [b1094] | -
fatty-acyl-ACP hydrolase | H2O + Octanoyl-ACP (n-C8:0ACP) → acyl carrier protein + H+ + octanoate (n-C8:0) | cytosol | 3.1.2.14 | acpH [b0404] | -
enoyl-[acyl-carrier-protein] reductase (NADPH) (n-C16:1) | H+ + Nicotinamide adenine dinucleotide phosphate - reduced + trans-3-cis-9-palmitoleoyl-[acyl-carrier protein] → cis-hexadec-9-enoyl-[acyl-carrier protein] (n-C16:1) + Nicotinamide adenine dinucleotide phosphate | cytosol | 1.3.1.10 | fabI [b1288] | -
fatty-acyl-ACP hydrolase | H2O + cis-tetradec-7-enoyl-[acyl-carrier protein] (n-C14:1) → acyl carrier protein + H+ + tetradecenoate (n-C14:1) | cytosol | 3.1.2.14 | acpH [b0404] | -
enoyl-[acyl-carrier-protein] reductase (NADPH) (n-C16:0) | H+ + Nicotinamide adenine dinucleotide phosphate - reduced + trans-Hexadec-2-enoyl-[acyl-carrier protein] → Nicotinamide adenine dinucleotide phosphate + Palmitoyl-ACP (n-C16:0ACP) | cytosol | 1.3.1.10 | fabI [b1288] | -
enoyl-[acyl-carrier-protein] reductase (NADPH) (n-C14:0) | H+ + Nicotinamide adenine dinucleotide phosphate - reduced + trans-Tetradec-2-enoyl-[acyl-carrier protein] → Myristoyl-ACP (n-C14:0ACP) + Nicotinamide adenine dinucleotide phosphate | cytosol | 1.3.1.10 | fabI [b1288] | -
enoyl-[acyl-carrier-protein] reductase (NADPH) (n-C12:0) | H+ + Nicotinamide adenine dinucleotide phosphate - reduced + trans-Dodec-2-enoyl-[acyl-carrier protein] → Dodecanoyl-ACP (n-C12:0ACP) + Nicotinamide adenine dinucleotide phosphate | cytosol | 1.3.1.10 | fabI [b1288] | -
enoyl-[acyl-carrier-protein] reductase (NADPH) (n-C10:0) | H+ + Nicotinamide adenine dinucleotide phosphate - reduced + trans-Dec-2-enoyl-[acyl-carrier protein] → Decanoyl-ACP (n-C10:0ACP) + Nicotinamide adenine dinucleotide phosphate | cytosol | 1.3.1.10 | fabI [b1288] | -
trans-2-decenoyl-ACP isomerase | trans-Dec-2-enoyl-[acyl-carrier protein] ⇌ cis-dec-3-enoyl-[acyl-carrier protein] (n-C10:1) | cytosol | - | fabA [b0954] | -
3-oxoacyl-[acyl-carrier-protein] synthase (n-C12:1) | cis-dec-3-enoyl-[acyl-carrier protein] (n-C10:1) + H+ + Malonyl-[acyl-carrier protein] → 3-oxo-cis-dodec-5-enoyl-[acyl-carrier protein] + acyl carrier protein + CO2 | cytosol | 2.3.1.41 | fabB [b2323] | -
3-oxoacyl-[acyl-carrier-protein] reductase (n-C12:1) | 3-oxo-cis-dodec-5-enoyl-[acyl-carrier protein] + H+ + Nicotinamide adenine dinucleotide phosphate - reduced → (R)-3-hydroxy-cis-dodec-5-enoyl-[acyl-carrier protein] + Nicotinamide adenine dinucleotide phosphate | cytosol | 1.1.1.100 | fabG [b1093] | -
3-hydroxyacyl-[acyl-carrier-protein] dehydratase (n-C12:1) | (R)-3-hydroxy-cis-dodec-5-enoyl-[acyl-carrier protein] → H2O + trans-3-cis-5-dodecenoyl-[acyl-carrier protein] | cytosol | 4.2.1.61 | fabZ [b0180] or fabA [b0954] | -
enoyl-[acyl-carrier-protein] reductase (NADH) (n-C12:1) | H+ + Nicotinamide adenine dinucleotide - reduced + trans-3-cis-5-dodecenoyl-[acyl-carrier protein] → cis-dodec-5-enoyl-[acyl-carrier protein] (n-C12:1) + Nicotinamide adenine dinucleotide | cytosol | 1.3.1.9 | fabI [b1288] | -
3-oxoacyl-[acyl-carrier-protein] synthase (n-C14:1) | cis-dodec-5-enoyl-[acyl-carrier protein] (n-C12:1) + H+ + Malonyl-[acyl-carrier protein] → 3-oxo-cis-myristol-7-eoyl-[acyl-carrier protein] + acyl carrier protein + CO2 | cytosol | 2.3.1.41 | fabB [b2323] | -
3-oxoacyl-[acyl-carrier-protein] reductase (n-C14:1) | 3-oxo-cis-myristol-7-eoyl-[acyl-carrier protein] + H+ + Nicotinamide adenine dinucleotide phosphate - reduced → (R)-3-hydroxy-cis-myristol-7-eoyl-[acyl-carrier protein] + Nicotinamide adenine dinucleotide phosphate | cytosol | 1.1.1.100 | fabG [b1093] | -
3-hydroxyacyl-[acyl-carrier-protein] dehydratase (n-C14:1) | (R)-3-hydroxy-cis-myristol-7-eoyl-[acyl-carrier protein] → H2O + trans-3-cis-7-myristoleoyl-[acyl-carrier protein] | cytosol | 4.2.1.61 | fabA [b0954] or fabZ [b0180] | -
enoyl-[acyl-carrier-protein] reductase (NADH) (n-C14:1) | H+ + Nicotinamide adenine dinucleotide - reduced + trans-3-cis-7-myristoleoyl-[acyl-carrier protein] → Nicotinamide adenine dinucleotide + cis-tetradec-7-enoyl-[acyl-carrier protein] (n-C14:1) | cytosol | 1.3.1.9 | fabI [b1288] | -
enoyl-[acyl-carrier-protein] reductase (NADPH) (n-C14:1) | H+ + Nicotinamide adenine dinucleotide phosphate - reduced + trans-3-cis-7-myristoleoyl-[acyl-carrier protein] → Nicotinamide adenine dinucleotide phosphate + cis-tetradec-7-enoyl-[acyl-carrier protein] (n-C14:1) | cytosol | 1.3.1.10 | fabI [b1288] | -
enoyl-[acyl-carrier-protein] reductase (NADPH) (n-C12:1) | H+ + Nicotinamide adenine dinucleotide phosphate - reduced + trans-3-cis-5-dodecenoyl-[acyl-carrier protein] → cis-dodec-5-enoyl-[acyl-carrier protein] (n-C12:1) + Nicotinamide adenine dinucleotide phosphate | cytosol | 1.3.1.10 | fabI [b1288] | -
enoyl-[acyl-carrier-protein] reductase (NADPH) (n-C8:0) | H+ + Nicotinamide adenine dinucleotide phosphate - reduced + trans-Oct-2-enoyl-[acyl-carrier protein] → Nicotinamide adenine dinucleotide phosphate + Octanoyl-ACP (n-C8:0ACP) | cytosol | 1.3.1.10 | fabI [b1288] | -
enoyl-[acyl-carrier-protein] reductase (NADPH) (n-C6:0) | H+ + Nicotinamide adenine dinucleotide phosphate - reduced + trans-Hex-2-enoyl-[acyl-carrier protein] → Hexanoyl-ACP (n-C6:0ACP) + Nicotinamide adenine dinucleotide phosphate | cytosol | 1.3.1.10 | fabI [b1288] | -
enoyl-[acyl-carrier-protein] reductase (NADPH) (n-C4:0) | But-2-enoyl-[acyl-carrier protein] + H+ + Nicotinamide adenine dinucleotide phosphate - reduced → Butyryl-ACP (n-C4:0ACP) + Nicotinamide adenine dinucleotide phosphate | cytosol | 1.3.1.10 | fabI [b1288] | -
D-alanine-D-alanine ligase (reversible) | 2 D-Alanine + ATP ⇌ ADP + D-Alanyl-D-alanine + H+ + Phosphate | cytosol | 6.3.2.4 | ddlA [b0381] or ddlB [b0092] | -
UDP-N-acetylmuramoyl-L-alanyl-D-glutamyl-meso-2,6-diaminopimeloyl-D-alanyl-D-alanine synthetase | D-Alanyl-D-alanine + ATP + UDP-N-acetylmuramoyl-L-alanyl-D-gamma-glutamyl-meso-2,6-diaminopimelate → ADP + H+ + Phosphate + UDP-N-acetylmuramoyl-L-alanyl-D-glutamyl-meso-2,6-diaminopimeloyl-D-alanyl-D-alanine | cytosol | 6.3.2.15 | murF [b0086] | -
phospho-N-acetylmuramoyl-pentapeptide-transferase (meso-2,6-diaminopimelate) | Undecaprenyl phosphate + UDP-N-acetylmuramoyl-L-alanyl-D-glutamyl-meso-2,6-diaminopimeloyl-D-alanyl-D-alanine → Undecaprenyl-diphospho-N-acetylmuramoyl-L-alanyl-D-glutamyl-meso-2,6-diaminopimeloyl-D-alanyl-D-alanine + UMP | cytosol | 2.7.8.13 | mraY [b0087] | -
UDP-N-acetylglucosamine-N-acetylmuramyl-(pentapeptide)pyrophosphoryl-undecaprenol N-acetylglucosamine transferase | UDP-N-acetyl-D-glucosamine + Undecaprenyl-diphospho-N-acetylmuramoyl-L-alanyl-D-glutamyl-meso-2,6-diaminopimeloyl-D-alanyl-D-alanine → H+ + Undecaprenyl-diphospho-N-acetylmuramoyl-(N-acetylglucosamine)-L-ala-D-glu-meso-2,6-diaminopimeloyl-D-ala-D-ala + UDP | cytosol | 2.4.1.227 | murG [b0090] | -
Ethanolamine ammonia-lyase | Ethanolamine → Acetaldehyde + Ammonium | cytosol | 4.3.1.7 | eutC [b2440] and eutB [b2441] | -
fatty-acid-CoA ligase (decanoate transport via vectoral Co-A coupling) | ATP [cytosol] + Coenzyme A [cytosol] + Decanoate (n-C10:0) [periplasm] + H+ [periplasm] → AMP [cytosol] + Decanoyl-CoA (n-C10:0CoA) [cytosol] + H+ [cytosol] + Diphosphate [cytosol] | several | 6.2.1.3 | fadD [b1805] or fadK [b1701] | -
fatty-acid-CoA thioesterase (decanoate) | Decanoyl-CoA (n-C10:0CoA) + H2O → Coenzyme A + Decanoate (n-C10:0) + H+ | cytosol | 3.1.2.2 | tesB [b0452] | -
fatty-acid-CoA ligase (dodecanoate transport via vectoral Co-A coupling) | ATP [cytosol] + Coenzyme A [cytosol] + Dodecanoate (n-C12:0) [periplasm] + H+ [periplasm] → AMP [cytosol] + Dodecanoyl-CoA (n-C12:0CoA) [cytosol] + H+ [cytosol] + Diphosphate [cytosol] | several | 6.2.1.3 | fadK [b1701] or fadD [b1805] | -
fatty-acid-CoA thioesterase (dodecanoate) | Dodecanoyl-CoA (n-C12:0CoA) + H2O → Coenzyme A + Dodecanoate (n-C12:0) + H+ | cytosol | 3.1.2.2 | tesB [b0452] | -
fatty-acid-CoA ligase (tetradecanoate transport via vectoral Co-A coupling) | ATP [cytosol] + Coenzyme A [cytosol] + H+ [periplasm] + tetradecanoate (n-C14:0) [periplasm] → AMP [cytosol] + H+ [cytosol] + Diphosphate [cytosol] + Tetradecanoyl-CoA (n-C14:0CoA) [cytosol] | several | 6.2.1.3 | fadK [b1701] or fadD [b1805] | -
fatty-acid-CoA thioesterase (tetradecanoate) | H2O + Tetradecanoyl-CoA (n-C14:0CoA) → Coenzyme A + H+ + tetradecanoate (n-C14:0) | cytosol | 3.1.2.2 | tesB [b0452] | -
fatty-acid-CoA ligase (tetradecenoate transport via vectoral Co-A coupling) | ATP [cytosol] + Coenzyme A [cytosol] + H+ [periplasm] + tetradecenoate (n-C14:1) [periplasm] → AMP [cytosol] + H+ [cytosol] + Diphosphate [cytosol] + Tetradecenoyl-CoA (n-C14:1CoA) [cytosol] | several | 6.2.1.3 | fadK [b1701] or fadD [b1805] | -
fatty-acid-CoA thioesterase (tetradecenoate) | H2O + Tetradecenoyl-CoA (n-C14:1CoA) → Coenzyme A + H+ + tetradecenoate (n-C14:1) | cytosol | - | tesB [b0452] | -
fatty-acid-CoA ligase (hexadecanoate transport via vectoral Co-A coupling) | ATP [cytosol] + Coenzyme A [cytosol] + H+ [periplasm] + Hexadecanoate (n-C16:0) [periplasm] → AMP [cytosol] + H+ [cytosol] + Palmitoyl-CoA (n-C16:0CoA) [cytosol] + Diphosphate [cytosol] | several | 6.2.1.3 | fadK [b1701] or fadD [b1805] | -
fatty-acid-CoA thioesterase (hexadecanoate) | H2O + Palmitoyl-CoA (n-C16:0CoA) → Coenzyme A + H+ + Hexadecanoate (n-C16:0) | cytosol | 3.1.2.2, 3.1.2.22 | tesB [b0452] | -
fatty-acid-CoA ligase (hexadecenoate transport via vectoral Co-A coupling) | ATP [cytosol] + Coenzyme A [cytosol] + H+ [periplasm] + Hexadecenoate (n-C16:1) [periplasm] → AMP [cytosol] + H+ [cytosol] + Hexadecenoyl-CoA (n-C16:1CoA) [cytosol] + Diphosphate [cytosol] | several | 6.2.1.3 | fadD [b1805] or fadK [b1701] | -
fatty-acid-CoA thioesterase (hexadecenoate) | H2O + Hexadecenoyl-CoA (n-C16:1CoA) → Coenzyme A + H+ + Hexadecenoate (n-C16:1) | cytosol | - | tesB [b0452] | -
fatty-acid-CoA ligase (octadecanoate transport via vectoral Co-A coupling) | ATP [cytosol] + Coenzyme A [cytosol] + H+ [periplasm] + octadecanoate (n-C18:0) [periplasm] → AMP [cytosol] + H+ [cytosol] + Diphosphate [cytosol] + Stearoyl-CoA (n-C18:0CoA) [cytosol] | several | 6.2.1.3 | fadK [b1701] or fadD [b1805] | -
fatty-acid-CoA thioesterase (octadecanoate) | H2O + Stearoyl-CoA (n-C18:0CoA) → Coenzyme A + H+ + octadecanoate (n-C18:0) | cytosol | 3.1.2.2 | tesB [b0452] | -
fatty-acid-CoA ligase (octadecenoate transport via vectoral Co-A coupling) | ATP [cytosol] + Coenzyme A [cytosol] + H+ [periplasm] + octadecenoate (n-C18:1) [periplasm] → AMP [cytosol] + H+ [cytosol] + Octadecenoyl-CoA (n-C18:1CoA) [cytosol] + Diphosphate [cytosol] | several | 6.2.1.3 | fadD [b1805] or fadK [b1701] | -
fatty-acid-CoA thioesterase (octadecenoate) | H2O + Octadecenoyl-CoA (n-C18:1CoA) → Coenzyme A + H+ + octadecenoate (n-C18:1) | cytosol | - | tesB [b0452] | -
fatty-acid-CoA ligase (hexanoate transport via vectoral Co-A coupling) | ATP [cytosol] + Coenzyme A [cytosol] + H+ [periplasm] + Hexanoate (n-C6:0) [periplasm] → AMP [cytosol] + H+ [cytosol] + Hexanoyl-CoA (n-C6:0CoA) [cytosol] + Diphosphate [cytosol] | several | 6.2.1.3 | fadD [b1805] or fadK [b1701] | -
fatty-acid-CoA thioesterase (hexanoate) | H2O + Hexanoyl-CoA (n-C6:0CoA) → Coenzyme A + H+ + Hexanoate (n-C6:0) | cytosol | - | tesB [b0452] | -
fatty-acid-CoA ligase (octanoate transport via vectoral Co-A coupling) | ATP [cytosol] + Coenzyme A [cytosol] + H+ [periplasm] + octanoate (n-C8:0) [periplasm] → AMP [cytosol] + H+ [cytosol] + Octanoyl-CoA (n-C8:0CoA) [cytosol] + Diphosphate [cytosol] | several | 6.2.1.3 | fadD [b1805] or fadK [b1701] | -
fatty-acid-CoA thioesterase (octanoate) | H2O + Octanoyl-CoA (n-C8:0CoA) → Coenzyme A + H+ + octanoate (n-C8:0) | cytosol | - | tesB [b0452] | -
glucosamine-1-phosphate N-acetyltransferase | Acetyl-CoA + D-Glucosamine 1-phosphate → N-Acetyl-D-glucosamine 1-phosphate + Coenzyme A + H+ | cytosol | 2.3.1.157 | glmU [b3730] | -
UDP-N-acetylglucosamine diphosphorylase | N-Acetyl-D-glucosamine 1-phosphate + H+ + UTP → Diphosphate + UDP-N-acetyl-D-glucosamine | cytosol | 2.7.7.23 | glmU [b3730] | -
UDP-N-acetylglucosamine:undecaprenylphosphate N-acetylglucosamine -1-phosphate transferase | UDP-N-acetyl-D-glucosamine + Undecaprenyl phosphate → UMP + Undecaprenyl diphospho N-acetyl-glucosamine | cytosol | - | wecA [b3784] | -
UDP-N-acetyl-D-mannosaminuronic acid transferase | UDP-N-acetyl-D-mannosaminouronate + Undecaprenyl diphospho N-acetyl-glucosamine → H+ + UDP + Undecaprenyl-diphospho-N-acetylglucosamine-N-acetylmannosaminuronate | cytosol | 2.4.1.180 | rffM [b3794] | -
dTDP-N-4-acetamido-4,6-dideoxy-D-galactose transferase | dTDP-4-acetamido-4,6-dideoxy-D-galactose + Undecaprenyl-diphospho-N-acetylglucosamine-N-acetylmannosaminuronate → dTDP + H+ + Undecaprenyl-diphospho N-acetylglucosamine-N-acetylmannosaminuronate-N-acetamido-4,6-dideoxy-D-galactose | cytosol | 2.4.1.325 | wecF [b4481] | -
UDP-N-acetylglucosamine 2-epimerase | UDP-N-acetyl-D-glucosamine ⇌ UDP-N-acetyl-D-mannosamine | cytosol | 5.1.3.14 | wecB [b3786] | -
UDP-N-acetyl-D-mannosamine oxidoreductase | H2O + 2 Nicotinamide adenine dinucleotide + UDP-N-acetyl-D-mannosamine → 3 H+ + 2 Nicotinamide adenine dinucleotide - reduced + UDP-N-acetyl-D-mannosaminouronate | cytosol | 1.1.1.336 | wecC [b3787] | -
UDP-N-acetylglucosamine 1-carboxyvinyltransferase | Phosphoenolpyruvate + UDP-N-acetyl-D-glucosamine → Phosphate + UDP-N-acetyl-3-O-(1-carboxyvinyl)-D-glucosamine | cytosol | 2.5.1.7 | murA [b3189] | -
UDP-N-acetylenolpyruvoylglucosamine reductase | H+ + Nicotinamide adenine dinucleotide phosphate - reduced + UDP-N-acetyl-3-O-(1-carboxyvinyl)-D-glucosamine → Nicotinamide adenine dinucleotide phosphate + UDP-N-acetylmuramate | cytosol | 1.1.1.158 | murB [b3972] | -
UDP-N-acetylmuramoyl-L-alanine synthetase | L-Alanine + ATP + UDP-N-acetylmuramate → ADP + H+ + Phosphate + UDP-N-acetylmuramoyl-L-alanine | cytosol | 6.3.2.8 | murC [b0091] | -
UDP-N-acetylmuramoyl-L-alanyl-D-glutamate synthetase | ATP + D-Glutamate + UDP-N-acetylmuramoyl-L-alanine → ADP + H+ + Phosphate + UDP-N-acetylmuramoyl-L-alanyl-D-glutamate | cytosol | 6.3.2.9 | murD [b0088] | -
UDP-N-acetylmuramoyl-L-alanyl-D-glutamyl-meso-2,6-diaminopimelate synthetase | meso-2,6-Diaminoheptanedioate + ATP + UDP-N-acetylmuramoyl-L-alanyl-D-glutamate → ADP + H+ + Phosphate + UDP-N-acetylmuramoyl-L-alanyl-D-gamma-glutamyl-meso-2,6-diaminopimelate | cytosol | 6.3.2.13 | murE [b0085] | -
glucose-1-phosphate thymidylyltransferase | dTTP + D-Glucose 1-phosphate + H+ → dTDPglucose + Diphosphate | cytosol | 2.7.7.24 | rfbA [b2039] or rffH [b3789] | -
dTDPglucose 4,6-dehydratase | dTDPglucose → dTDP-4-dehydro-6-deoxy-D-glucose + H2O | cytosol | 4.2.1.46 | rffG [b3788] or rfbB [b2041] | -
dTDP-4-amino-4,6-dideoxy-D-glucose transaminase | dTDP-4-dehydro-6-deoxy-D-glucose + L-Glutamate → 2-Oxoglutarate + dTDP-4-amino-4,6-dideoxy-D-galactose | cytosol | 2.6.1.33 | wecE [b3791] | -
dTDP-4-amino-4,6-dideoxy-D-glucose acetyltransferase | Acetyl-CoA + dTDP-4-amino-4,6-dideoxy-D-galactose → Coenzyme A + dTDP-4-acetamido-4,6-dideoxy-D-galactose + H+ | cytosol | 2.3.1.210 | rffC [b3790] | -
dTDP-4-dehydrorhamnose 3,5-epimerase | dTDP-4-dehydro-6-deoxy-D-glucose → dTDP-4-dehydro-6-deoxy-L-mannose | cytosol | 5.1.3.13 | rfbC [b2038] | -
dTDP-4-dehydrorhamnose reductase | dTDP-4-dehydro-6-deoxy-L-mannose + H+ + Nicotinamide adenine dinucleotide phosphate - reduced → dTDP-L-rhamnose + Nicotinamide adenine dinucleotide phosphate | cytosol | 1.1.1.133 | rfbD [b2040] | -
UTP-glucose-1-phosphate uridylyltransferase (irreversible) | D-Glucose 1-phosphate + H+ + UTP → Diphosphate + UDPglucose | cytosol | 2.7.7.9 | galU [b1236] | -
UDPglucose 6-dehydrogenase | H2O + 2 Nicotinamide adenine dinucleotide + UDPglucose → 3 H+ + 2 Nicotinamide adenine dinucleotide - reduced + UDP-D-glucuronate | cytosol | 1.1.1.22 | ugd [b2028] | -
glutamine-fructose-6-phosphate transaminase | D-Fructose 6-phosphate + L-Glutamine → D-Glucosamine 6-phosphate + L-Glutamate | cytosol | 2.6.1.16 | glmS [b3729] | -
phosphoglucosamine mutase | D-Glucosamine 1-phosphate ⇌ D-Glucosamine 6-phosphate | cytosol | 5.4.2.10 | glmM [b3176] | -
glutamate racemase | D-Glutamate ⇌ L-Glutamate | cytosol | 5.1.1.3 | murI [b3967] | -
myo-inositol 1-phosphatase | H2O + 1D-myo-Inositol 1-phosphate → myo-Inositol + Phosphate | cytosol | 3.1.3.25 | suhB [b2533] | -
undecaprenyl-diphosphatase | H2O + Undecaprenyl diphosphate → H+ + Phosphate + Undecaprenyl phosphate | cytosol | 3.6.1.27 | ybjG [b0841] or pgpB [b1278] or bacA [b3057] | -
undecaprenyl-diphosphatase (periplasm) | H2O + Undecaprenyl diphosphate → H+ + Phosphate + Undecaprenyl phosphate | periplasm | 3.6.1.27 | pgpB [b1278] or bacA [b3057] or ybjG [b0841] | -
UDPgalactopyranose mutase | UDPgalactose → UDP-D-galacto-1,4-furanose | cytosol | 5.4.99.9 | glf [b2036] | -
GDP-4-dehydro-6-deoxy-D-mannose epimerase | GDP-4-dehydro-6-deoxy-D-mannose → GDP-4-oxo-L-fucose | cytosol | 5 | fcl [b2052] | -
GDP-4-oxo-L-fucose reductase | GDP-4-oxo-L-fucose + H+ + Nicotinamide adenine dinucleotide phosphate - reduced → GDP-L-fucose + Nicotinamide adenine dinucleotide phosphate | cytosol | 1.1.1.271 | fcl [b2052] | -
GDP-mannose mannosyl hydrolase | GDP-D-mannose + H2O → GDP + H+ + D-Mannose | cytosol | - | gmm [b2051] | -
GDP-mannose phyrophosphatase | GDP-D-mannose + H2O → GMP + 2 H+ + D-Mannose 1-phosphate | cytosol | 3.6.1.-, 3.6.1.21 | nudK [b2467] | -
mannose-1-phosphate guanylyltransferase (GDP) | GDP + H+ + D-Mannose 1-phosphate → GDP-D-mannose + Phosphate | cytosol | 2.7.7.22 | cpsB [b2049] | -
GDP-D-mannose dehydratase | GDP-D-mannose → GDP-4-dehydro-6-deoxy-D-mannose + H2O | cytosol | 4.2.1.47 | gmd [b2053] | -

Subsystem: Cell Envelope Biosynthesis